blankName (saracardoso/Metabolic_Models): Drug metabolism (part 1 of 4)
Organism: Homo sapiens
572 reactions and 55 genes.

1. uptake of 1-OH-midazolam-glucuronide into hepatocytes
   1'-OH-midazolam-glucuronide [extracellular] -> 1'-OH-midazolam-glucuronide [cytosol]
   Evidence: PMID 17498391 Closed in the default model.

2. beta oxidation of 3-S-hydroxy-pravastatin-CoA to tatranor-CoA derivative in hepatocytes, mitochondria, EC 1.3.99.-, 4.2.1.17, 1.1.1.211, 2.3.1.16
   2 CoA + 2 FAD + 2 H2O + 2 NAD+ + 3'-S-hydroxy-pravastatin-CoA -> 2 acetyl-CoA + 2 FADH2 + 2 H+ + 2 NADH + O2 + 3'-S-hydroxy-pravastatin-tetranor-CoA  (mitochondria)
   Genes: ACADVL or HADHA or HADHB
   Evidence: PMID 1680649

3. 3HPVSTETCOAitm
   3'-S-hydroxy-pravastatin-tetranor-CoA [mitochondria] <-> 3'-S-hydroxy-pravastatin-tetranor-CoA [cytosol]

4. 3HPVSTEThc
   H2O + 3'-S-hydroxy-pravastatin-tetranor-CoA -> CoA + H+ + 3'-S-hydroxy-pravastatin-tetranor  (cytosol)

5. efflux of 3-S-hydroxy-pravastatin-tetranor into bile
   ATP [cytosol] + H2O [cytosol] + 3'-S-hydroxy-pravastatin-tetranor [cytosol] -> ADP [cytosol] + H+ [cytosol] + Pi [cytosol] + 3'-S-hydroxy-pravastatin-tetranor [extracellular]
   Genes: ABCC2 or ABCB11 or ABCG2
   Evidence: PMID 16714062, 17177112 Closed in the default model.

6. exit of 3-S-hydroxy-pravastatin-tetranor into hepatic vein
   3'-S-hydroxy-pravastatin-tetranor [cytosol] <-> 3'-S-hydroxy-pravastatin-tetranor [extracellular]
   Evidence: PMID 1680649, 11192473, 9804052, 16714062, 18563955

7. formation of 3-methoxy-acetaminophen in hepatocytes
   SAM + 3-hydroxy-acetaminophen -> H+ + SAH + 3-methoxy-acetaminophen  (cytosol)
   Evidence: PMID 6705983, 3936286, 12418493 Closed in the default model.

8. sulphation of 3-methoxy-acetaminophen in hepatocytes
   PAPS + SAH + 3-methoxy-acetaminophen -> PAP + SAM + sulphate-conjugate-3-methoxy-acetaminophen  (cytosol)
   Evidence: PMID 1026559, 11215692 Closed in the default model.

9. efflux of sulphate-conjugate-3-methoxy-acetaminophen into hepatic vein
   ATP [cytosol] + H2O [cytosol] + sulphate-conjugate-3-methoxy-acetaminophen [cytosol] -> ADP [cytosol] + H+ [cytosol] + Pi [cytosol] + sulphate-conjugate-3-methoxy-acetaminophen [extracellular]
   Evidence: PMID 1026559, 11215692 Closed in the default model.

10. 3MEACMPitr
   3-methoxy-acetaminophen [cytosol] -> 3-methoxy-acetaminophen [endoplasmic reticulum] Closed in the default model.

11. glucuronidation of 3-methoxy-acetaminophen in hepatocytes, EC 2.4.1.17
   SAH + UDP-glucuronate + 3-methoxy-acetaminophen -> SAM + UDP + glucuronide-conjugate of 3-methoxy-acetaminophen  (endoplasmic reticulum)
   Genes: UGT1A6 or UGT1A9 or UGT1A1
   Evidence: PMID 1026559, 11215692 Closed in the default model.

12. efflux of 3-OH-acetaminophen into hepatic vein
   ATP [cytosol] + H2O [cytosol] + 3-hydroxy-acetaminophen [cytosol] -> ADP [cytosol] + H+ [cytosol] + Pi [cytosol] + 3-hydroxy-acetaminophen [extracellular]
   Evidence: PMID 1026559, 11215692 Closed in the default model.

13. oxidation of 3-alpha-iso-pravastatin to 5,6-epoxy-3-alpha-iso-pravastatin in hepatocytes, EC 1.14.13.-
   H+ + NADPH + O2 + 3-alpha-iso-pravastatin -> H2O + NADP+ + 5,6-epoxy-3-alpha-iso-pravastatin  (endoplasmic reticulum)
   Genes: CYP3A4
   Evidence: PMID 9929499, 1680649, 9804052, 11192474 Closed in the default model.

14. 56EPPVSitr
   5,6-epoxy-3-alpha-iso-pravastatin [endoplasmic reticulum] -> 5,6-epoxy-3-alpha-iso-pravastatin [cytosol] Closed in the default model.

15. efflux of 5,6-epoxy-3-alpha-iso-pravastatin into bile
   ATP [cytosol] + H2O [cytosol] + 5,6-epoxy-3-alpha-iso-pravastatin [cytosol] -> ADP [cytosol] + H+ [cytosol] + Pi [cytosol] + 5,6-epoxy-3-alpha-iso-pravastatin [extracellular]
   Genes: ABCC2 or ABCB11 or ABCG2
   Evidence: PMID 16714062, 17177112 Closed in the default model.

16. exit of 5,6-epoxy-3-alpha-iso-pravastatin into hepatic vein
   5,6-epoxy-3-alpha-iso-pravastatin [cytosol] -> 5,6-epoxy-3-alpha-iso-pravastatin [extracellular]
   Evidence: PMID 1680649, 11192473, 9804052, 16714062, 18563955 Closed in the default model.

17. exit of 5-hydroxy-fluvastatin-glucuronide into hepatic vein for excretion in urine
   5-hydroxy-fluvastatin-glucuronide [cytosol] -> 5-hydroxy-fluvastatin-glucuronide [extracellular]
   Evidence: PMID 8104114, 11368292 Closed in the default model.

18. conversion of 6-beta-carboxy simvastatin lactone to acid form, EC 3.1.1.2
   H2O + 6'-beta-carboxy-simvastatin-lactone form -> H+ + 6'-beta-carboxy-simvastatin-acid form  (cytosol)
   Genes: PON3
   Evidence: PMID 1976071, 9321523 Closed in the default model.

19. efflux of 6-beta-carboxy-simvastatin-acid form into bile
   ATP [cytosol] + H2O [cytosol] + 6'-beta-carboxy-simvastatin-acid form [cytosol] -> ADP [cytosol] + H+ [cytosol] + Pi [cytosol] + 6'-beta-carboxy-simvastatin-acid form [extracellular] Closed in the default model.

20. uptake of 6-beta-hydroxy-lovastatin by hepatocytes
   6'-beta-hydroxy-lovastatin lactone form [extracellular] <-> 6'-beta-hydroxy-lovastatin lactone form [cytosol]
   Evidence: PMID 16714062, 19785645

21. conversion of lactone form of 6-beta-hydroxy-lovastatin to acid form, EC 3.1.1.2
   H2O + 6'-beta-hydroxy-lovastatin lactone form -> H+ + 6'-beta-hydroxy-lovastatin-acid form  (cytosol)
   Genes: PON3
   Evidence: PMID 7905377

22. acid catalyzed rearrangement of 6-beta-hydroxy-lovastatin-acid form
   6'-beta-hydroxy-lovastatin-acid form -> 3'-hydroxy-iso-delta-4',5'-hydroxy acid form of lovastatin  (cytosol)
   Evidence: PMID 7905377

23. release of 3-hydroxy-iso-delta-4,5-hydroxy acid form of lovastatin into bile
   ATP [cytosol] + H2O [cytosol] + 3'-hydroxy-iso-delta-4',5'-hydroxy acid form of lovastatin [cytosol] -> ADP [cytosol] + H+ [cytosol] + Pi [cytosol] + 3'-hydroxy-iso-delta-4',5'-hydroxy acid form of lovastatin [extracellular]
   Genes: ABCB1

24. conversion of 6-beta-hydroxy-methyl simvastatin lactone to acid form, EC 3.1.1.2
   H2O + 6'-beta-hydroxy-methyl-simvastatin-lactone form -> H+ + 6'-beta-hydroxy-methyl-simvastatin-acid form  (cytosol)
   Genes: PON3
   Evidence: PMID 1976071, 9321523 Closed in the default model.

25. efflux of 6-beta-hydroxy-methyl-simvastatin-acid into bile
   ATP [cytosol] + H2O [cytosol] + 6'-beta-hydroxy-methyl-simvastatin-acid form [cytosol] -> ADP [cytosol] + H+ [cytosol] + Pi [cytosol] + 6'-beta-hydroxy-methyl-simvastatin-acid form [extracellular] Closed in the default model.

26. uptake of 6-exomethylene-lovastatin by hepatocytes
   6'-exomethylene-lovastatin lactone form [extracellular] <-> 6'-exomethylene-lovastatin lactone form [cytosol]
   Evidence: PMID 16714062, 19785645

27. conversion of lactone form of 6-exomethylene-lovastatin to acid form, EC 3.1.1.2
   H2O + 6'-exomethylene-lovastatin lactone form -> H+ + 6'-exomethylene-lovastatin-acid form  (cytosol)
   Genes: PON3
   Evidence: PMID 9929499, 15772423, 1929403

28. release of 6-exomethylene-lovastatin-acid form into bile
   ATP [cytosol] + H2O [cytosol] + 6'-exomethylene-lovastatin-acid form [cytosol] -> ADP [cytosol] + H+ [cytosol] + Pi [cytosol] + 6'-exomethylene-lovastatin-acid form [extracellular]
   Genes: ABCB1

29. exit of 6-hydroxy-fluvastatin-glucuronide into hepatic vein for excretion in urine
   6-hydroxy-fluvastatin-glucuronide [cytosol] -> 6-hydroxy-fluvastatin-glucuronide [extracellular]
   Evidence: PMID 8104114, 11368292 Closed in the default model.

30. efflux of 6-hydroxy-fluvastatin into bile for excretion into faeces
   ATP [cytosol] + H2O [cytosol] + 6-hydroxy-fluvastatin [cytosol] -> ADP [cytosol] + H+ [cytosol] + Pi [cytosol] + 6-hydroxy-fluvastatin [extracellular] Closed in the default model.

31. oxidation of 3-alpha-iso-pravastatin to 7-hydroxy-3-alpha-iso-pravastatin in hepatocytes, EC 1.14.13.-
   H+ + NADPH + O2 + 3-alpha-iso-pravastatin -> H2O + NADP+ + 7-hydroxy-3-alpha-iso-pravastatin  (endoplasmic reticulum)
   Genes: CYP3A4
   Evidence: PMID 9929499, 1680649, 9804052, 11192474 Closed in the default model.

32. 7HPVSitr
   7-hydroxy-3-alpha-iso-pravastatin [endoplasmic reticulum] -> 7-hydroxy-3-alpha-iso-pravastatin [cytosol] Closed in the default model.

33. efflux of 7-hydroxy-3-alpha-iso-pravastatin into bile
   ATP [cytosol] + H2O [cytosol] + 7-hydroxy-3-alpha-iso-pravastatin [cytosol] -> ADP [cytosol] + H+ [cytosol] + Pi [cytosol] + 7-hydroxy-3-alpha-iso-pravastatin [extracellular]
   Genes: ABCC2 or ABCB11 or ABCG2
   Evidence: PMID 16714062, 17177112 Closed in the default model.

34. exit of 7-hydroxy-3-alpha-iso-pravastatin into hepatic vein
   7-hydroxy-3-alpha-iso-pravastatin [cytosol] -> 7-hydroxy-3-alpha-iso-pravastatin [extracellular]
   Evidence: PMID 1680649, 11192473, 9804052, 16714062, 18563955 Closed in the default model.

35. uptake of allopurinol by the enterocytes
   H+ [extracellular] + allopurinol [extracellular] -> H+ [cytosol] + allopurinol [cytosol]
   Genes: SLC28A3
   Evidence: PMID 17655371 Closed in the default model.

36. oxidation of allopurinol to oxypurinol in hepatocytes, EC 1.17.3.2, 1.2.3.1
   H2O + O2 + allopurinol -> H2O2 + oxypurinol  (cytosol)
   Genes: AOX1 or XDH
   Evidence: PMID 17655371

37. conjugation of oxypurinol to oxypurinol-1-riboside
   oxypurinol + udp-ribose -> H+ + UDP + oxypurinol-1-riboside  (cytosol)
   Evidence: PMID 17655371 Closed in the default model.

38. release of oxypurinol-1-riboside into hepatic vein
   oxypurinol-1-riboside [cytosol] -> oxypurinol-1-riboside [extracellular]
   Evidence: PMID 17655371 Closed in the default model.

39. conjugation of oxypurinol to oxypurinol-7-riboside
   oxypurinol + udp-ribose -> H+ + UDP + oxypurinol-7-riboside  (cytosol)
   Evidence: PMID 17655371 Closed in the default model.

40. release of oxypurinol-7-riboside into hepatic vein
   oxypurinol-7-riboside [cytosol] -> oxypurinol-7-riboside [extracellular]
   Evidence: PMID 17655371 Closed in the default model.

41. uptake of oxypurinol by hepatocytes
   oxypurinol [extracellular] <-> oxypurinol [cytosol]
   Genes: SLC22A7
   Evidence: PMID 17655371

42. release of oxypurinol into portal blood
   H+ [cytosol] + oxypurinol [cytosol] -> H+ [extracellular] + oxypurinol [extracellular]
   Evidence: PMID 17655371 Closed in the default model.

43. uptake of allopurinol by the hepatocytes
   allopurinol [extracellular] <-> allopurinol [cytosol]
   Genes: SLC22A7
   Evidence: PMID 17655371

44. uptake of allopurinol by the enterocytes
   Na+ [extracellular] + allopurinol [extracellular] -> Na+ [cytosol] + allopurinol [cytosol]
   Genes: SLC28A2 or SLC28A1 or SLC28A3
   Evidence: PMID 14625347, 17722647 Closed in the default model.

45. efflux of AM1Ac-cyclosporine into hepatic vein
   AM1Ac (cyclosporine) [cytosol] -> AM1Ac (cyclosporine) [extracellular]
   Evidence: PMID 1788988, 8361996, 8595701, 3276417 Closed in the default model.

46. efflux of AM1c-glucuronide into bile
   ATP [cytosol] + H2O [cytosol] + AM1c-glucuronide (cyclosporine) [cytosol] -> ADP [cytosol] + H+ [cytosol] + Pi [cytosol] + AM1c-glucuronide (cyclosporine) [extracellular]
   Evidence: PMID 8361996, 8595701, 3276417, 1788988 Closed in the default model.

47. release of S-carboxy ibuprofen glucuronide into hepatic vein
   S-carboxy ibuprofen glucuronide [cytosol] -> S-carboxy ibuprofen glucuronide [extracellular]
   Evidence: PMID 9515184 Closed in the default model.

48. de-lactonization of cerivastatin-M31 to cerivastatin-M23 in hepatocytes
   H+ + H2O + SAH + cerivastatin-M31 -> SAM + cerivastatin-M23  (cytosol)
   Evidence: PMID 9172950, 11950779, 15801541 Closed in the default model.

49. efflux of cerivastatin-M23 into bile
   ATP [cytosol] + H2O [cytosol] + cerivastatin-M23 [cytosol] -> ADP [cytosol] + H+ [cytosol] + Pi [cytosol] + cerivastatin-M23 [extracellular]
   Genes: ABCG2 Closed in the default model.

50. exit of cerivastatin-M23 into hepatic vein
   cerivastatin-M23 [cytosol] -> cerivastatin-M23 [extracellular]
   Evidence: PMID 10976657 Closed in the default model.

51. exit of deoxy-fluvastatin-dinor into hepatic vein for excretion in urine
   deoxy-fluvastatin-dinor [cytosol] -> deoxy-fluvastatin-dinor [extracellular]
   Evidence: PMID 8104114, 11368292 Closed in the default model.

52. efflux of N-desisopropyl-fluvastatin into bile for excretion into faeces
   ATP [cytosol] + H2O [cytosol] + N-desisopropyl-fluvastatin [cytosol] -> ADP [cytosol] + H+ [cytosol] + Pi [cytosol] + N-desisopropyl-fluvastatin [extracellular] Closed in the default model.

53. efflux of 31-O-Desmethyl,19-Hydroxy,37, 39-Epoxy-tacrolimus into bile
   ATP [cytosol] + H2O [cytosol] + 31-O-Desmethyl,19-Hydroxy,37, 39-Epoxy-tacrolimus [cytosol] -> ADP [cytosol] + H+ [cytosol] + Pi [cytosol] + 31-O-Desmethyl,19-Hydroxy,37, 39-Epoxy-tacrolimus [extracellular]
   Evidence: PMID 10348790, 17965516, 12190331, 7534100 Closed in the default model.

54. exit of 31-O-Desmethyl,19-Hydroxy,37, 39-Epoxy-tacrolimus into hepatic vein
   31-O-Desmethyl,19-Hydroxy,37, 39-Epoxy-tacrolimus [cytosol] -> 31-O-Desmethyl,19-Hydroxy,37, 39-Epoxy-tacrolimus [extracellular]
   Evidence: PMID 10348790, 17965516, 12190331, 7534100 Closed in the default model.

55. exit of des-isopropyl-dihydro-fluvastatin-tetranor-glucuronide into hepatic vein for excretion in urine
   des-isopropyl-dihydro-fluvastatin-tetranor-glucuronide [cytosol] -> des-isopropyl-dihydro-fluvastatin-tetranor-glucuronide [extracellular]
   Evidence: PMID 8104114, 11368292 Closed in the default model.

56. exit of des-isopropyl-dihydro-fluvastatin-tetranor into hepatic vein for excretion in urine
   des-isopropyl-dihydro-fluvastatin-tetranor [cytosol] -> des-isopropyl-dihydro-fluvastatin-tetranor [extracellular]
   Evidence: PMID 8104114, 11368292 Closed in the default model.

57. efflux of glucuronide-conjugate of 3-methoxy-acetaminophen into hepatic vein
   ATP [cytosol] + H2O [cytosol] + glucuronide-conjugate of 3-methoxy-acetaminophen [cytosol] -> ADP [cytosol] + H+ [cytosol] + Pi [cytosol] + glucuronide-conjugate of 3-methoxy-acetaminophen [extracellular]
   Evidence: PMID 1026559, 11215692 Closed in the default model.

58. efflux of glucuronide-thiomethyl-acetaminophen conjugate into hepatic vein
   ATP [cytosol] + H2O [cytosol] + glucuronide-thiomethyl-acetaminophen conjugate [cytosol] -> ADP [cytosol] + H+ [cytosol] + Pi [cytosol] + glucuronide-thiomethyl-acetaminophen conjugate [extracellular]
   Evidence: PMID 1026559, 11215692 Closed in the default model.

59. uptake of ibuprofen-R into hepatocytes
   urate [cytosol] + ibuprofen-R [extracellular] <-> urate [extracellular] + ibuprofen-R [cytosol]
   Evidence: PMID 9918568, 21389119, 10462545, 18309312, 12883891

60. thioesterification of ibuprofen_R in hepatocytes, EC 6.2.1.3
   ATP + CoA + ibuprofen-R -> AMP + PPi + ibuprofen-CoA-R form  (cytosol)
   Genes: ACSL1
   Evidence: PMID 10725307, 1859831, 8381432, 18988084

61. chiral conversion of R to S form of iburpofen in hepatocytes, EC 5.1.99.4
   ibuprofen-CoA-R form <-> ibuprofen-CoA-S form  (cytosol)
   Genes: AMACR
   Evidence: PMID 8381432, 19949916

62. hydrolysis of ibuprofen-CoA in hepatocytes, EC 3.1.2.2, 3.1.2.27, 3.1.2.-
   H2O + ibuprofen-CoA-S form -> CoA + H+ + ibuprofen-S  (cytosol)
   Genes: ACOT8 or ACOT2 or ACOT11 or ACOT4
   Evidence: PMID 9299485 Closed in the default model.

63. biliary excretion of ibuprofen from hepatocytes
   ATP [cytosol] + H2O [cytosol] + ibuprofen-S [cytosol] -> ADP [cytosol] + H+ [cytosol] + Pi [cytosol] + ibuprofen-S [extracellular]
   Evidence: PMID 20032540 Closed in the default model.

64. uptake of ibuprofen-S into hepatocytes
   urate [cytosol] + ibuprofen-S [extracellular] -> urate [extracellular] + ibuprofen-S [cytosol]
   Evidence: PMID 9918568, 21389119, 10462545, 18309312, 12883891 Closed in the default model.

65. IBUP_Sitr
   ibuprofen-S [cytosol] -> ibuprofen-S [endoplasmic reticulum] Closed in the default model.

66. glucuronidation of ibuprofen in hepatocytes, EC 2.4.1.17
   UDP-glucuronate + ibuprofen-S -> UDP + ibuprofen acyl glucuronide  (endoplasmic reticulum)
   Genes: UGT2B7 or UGT1A9 or UGT1A3
   Evidence: PMID 21862693, 11154740, 10836148, 20926620 Closed in the default model.

67. IBUPGLUCitr
   ibuprofen acyl glucuronide [endoplasmic reticulum] -> ibuprofen acyl glucuronide [cytosol] Closed in the default model.

68. release of iboprofen acyl glucuronides into the portal blood
   ATP [cytosol] + H2O [cytosol] + ibuprofen acyl glucuronide [cytosol] -> ADP [cytosol] + H+ [cytosol] + Pi [cytosol] + ibuprofen acyl glucuronide [extracellular]
   Evidence: PMID 19889793 Closed in the default model.

69. uptake of ibuprofen acyl glucuronide into hepatocytes
   ibuprofen acyl glucuronide [extracellular] -> ibuprofen acyl glucuronide [cytosol] Closed in the default model.

70. oxidation of S-ibuprofen to 1-hydroxy ibuprofen, EC 1.14.13.-
   H+ + NADPH + O2 + ibuprofen-S -> H2O + NADP+ + 1-hydroxy S-ibuprofen  (endoplasmic reticulum)
   Genes: CYP2C9
   Evidence: PMID 12296989 Closed in the default model.

71. glucuronidation of 1-hydroxy ibuprofen, EC 2.4.1.17
   UDP-glucuronate + 1-hydroxy S-ibuprofen -> UDP + 1-hydroxy S-ibuprofen-glucuronide  (endoplasmic reticulum)
   Genes: UGT2B7 or UGT1A9 or UGT1A3
   Evidence: PMID 9515184 Closed in the default model.

72. 1HIBUPGLUitr
   1-hydroxy S-ibuprofen-glucuronide [endoplasmic reticulum] -> 1-hydroxy S-ibuprofen-glucuronide [cytosol] Closed in the default model.

73. release of 1-hydroxy S-ibuprofen-glucuronide into hepatic vein
   1-hydroxy S-ibuprofen-glucuronide [cytosol] -> 1-hydroxy S-ibuprofen-glucuronide [extracellular]
   Evidence: PMID 9515184 Closed in the default model.

74. 1HIBUP_Sitr
   1-hydroxy S-ibuprofen [endoplasmic reticulum] -> 1-hydroxy S-ibuprofen [cytosol] Closed in the default model.

75. release of 1-hydroxy-ibuprofen into hepatic vein
   1-hydroxy S-ibuprofen [cytosol] -> 1-hydroxy S-ibuprofen [extracellular]
   Evidence: PMID 9515184 Closed in the default model.

76. oxidation of S-ibuprofen to 2-hydroxy-ibuprofen in heaptocytes, EC 1.14.13.-, 1.14.14.1
   H+ + NADPH + O2 + ibuprofen-S -> H2O + NADP+ + 2-hydroxy-S-ibuprofen  (endoplasmic reticulum)
   Genes: CYP2C9 or CYP2C8 or CYP3A4 or CYP2C19
   Evidence: PMID 9296349, 12296989, 18787056 Closed in the default model.

77. glucuronidation of S-2-hydroxy ibuprofen, EC 2.4.1.17
   UDP-glucuronate + 2-hydroxy-S-ibuprofen -> UDP + 2-hydroxy S-ibuprofen-glucuronide  (endoplasmic reticulum)
   Genes: UGT2B7 or UGT1A9 or UGT1A3
   Evidence: PMID 9515184 Closed in the default model.

78. 2HIBUPGLUC_Sitr
   2-hydroxy S-ibuprofen-glucuronide [endoplasmic reticulum] -> 2-hydroxy S-ibuprofen-glucuronide [cytosol] Closed in the default model.

79. release of 2-hydroxy S-ibuprofen-glucuronide into hepatic vein
   2-hydroxy S-ibuprofen-glucuronide [cytosol] -> 2-hydroxy S-ibuprofen-glucuronide [extracellular]
   Evidence: PMID 9515184 Closed in the default model.

80. 2HIBUP_Sitr
   2-hydroxy-S-ibuprofen [endoplasmic reticulum] -> 2-hydroxy-S-ibuprofen [cytosol] Closed in the default model.

81. release of S-2-hydroxy-ibuprofen into hepatic vein
   2-hydroxy-S-ibuprofen [cytosol] -> 2-hydroxy-S-ibuprofen [extracellular]
   Evidence: PMID 9515184 Closed in the default model.

82. oxidation of S-ibuprofen to 3-hydroxy-ibuprofen in heaptocytes, EC 1.14.13.-, 1.14.14.1
   H+ + NADPH + O2 + ibuprofen-S -> H2O + NADP+ + 3-hydroxy S-ibuprofen  (endoplasmic reticulum)
   Genes: CYP2C9 or CYP2C8 or CYP3A4 or CYP2C19
   Evidence: PMID 9296349, 18787056 Closed in the default model.

83. glucuronidation of S-3-hydroxy ibuprofen, EC 2.4.1.17
   UDP-glucuronate + 3-hydroxy S-ibuprofen -> UDP + 3-hydroxy S-ibuprofen-glucuronide  (endoplasmic reticulum)
   Genes: UGT2B7 or UGT1A9 or UGT1A3
   Evidence: PMID 9515184 Closed in the default model.

84. 3HIBUPGLUC_Sitr
   3-hydroxy S-ibuprofen-glucuronide [endoplasmic reticulum] -> 3-hydroxy S-ibuprofen-glucuronide [cytosol] Closed in the default model.

85. release of 3-hydroxy S-ibuprofen-glucuronide into hepatic vein
   3-hydroxy S-ibuprofen-glucuronide [cytosol] -> 3-hydroxy S-ibuprofen-glucuronide [extracellular]
   Evidence: PMID 9515184 Closed in the default model.

86. 3HIBUP_Sitr
   3-hydroxy S-ibuprofen [endoplasmic reticulum] -> 3-hydroxy S-ibuprofen [cytosol] Closed in the default model.

87. release of S-3-hydroxy-ibuprofen into hepatic vein
   3-hydroxy S-ibuprofen [cytosol] -> 3-hydroxy S-ibuprofen [extracellular]
   Evidence: PMID 9515184 Closed in the default model.

88. oxidation of S-3-hydroxy ibuprofen to S-carboxy ibuprofen, EC 1.14.13.-
   O2 + 3-hydroxy S-ibuprofen -> H+ + H2O + S-carboxy ibuprofen  (cytosol)
   Genes: CYP2C9
   Evidence: PMID 9515184, 12296989, 9296349 Closed in the default model.

89. release of S-carboxy ibuprofen into hepatic vein
   S-carboxy ibuprofen [cytosol] -> S-carboxy ibuprofen [extracellular]
   Evidence: PMID 9515184 Closed in the default model.

90. CARIBUP_Sitr
   S-carboxy ibuprofen [cytosol] -> S-carboxy ibuprofen [endoplasmic reticulum] Closed in the default model.

91. glucuronidation of S-carboxy ibuprofen, EC 2.4.1.17
   UDP-glucuronate + S-carboxy ibuprofen -> UDP + S-carboxy ibuprofen glucuronide  (endoplasmic reticulum)
   Genes: UGT2B7 or UGT1A9 or UGT1A3
   Evidence: PMID 9515184 Closed in the default model.

92. passive diffusion of ibuprofen_S
   ibuprofen-S [extracellular] -> ibuprofen-S [cytosol]
   Evidence: PMID 20726987 Closed in the default model.

93. taurine conjugation of S-ibuprofen
   taurine + ibuprofen-CoA-S form -> CoA + H+ + taurine conjugate of S-ibuprofen  (cytosol)

94. release of taurine conjugate of S-ibuprofen into hepatic vein
   taurine conjugate of S-ibuprofen [cytosol] <-> taurine conjugate of S-ibuprofen [extracellular]
   Evidence: PMID 9515184

95. passive diffusion of ibuprofen_R
   ibuprofen-R [extracellular] <-> ibuprofen-R [cytosol]
   Evidence: PMID 20726987

96. IBUP_Ritr
   ibuprofen-R [cytosol] -> ibuprofen-R [endoplasmic reticulum] Closed in the default model.

97. oxidation of R-ibuprofen to 2-hydroxy-ibuprofen in heaptocytes, EC 1.14.13.-, 1.14.14.1
   H+ + NADPH + O2 + ibuprofen-R -> H2O + NADP+ + 2-hydroxy-R-ibuprofen  (endoplasmic reticulum)
   Genes: CYP2C9 or CYP2C8 or CYP3A4 or CYP2C19
   Evidence: PMID 9296349, 18787056 Closed in the default model.

98. 2HIBUP_Ritr
   2-hydroxy-R-ibuprofen [endoplasmic reticulum] -> 2-hydroxy-R-ibuprofen [cytosol] Closed in the default model.

99. release of R-2-hydroxy-ibuprofen into hepatic vein
   2-hydroxy-R-ibuprofen [cytosol] -> 2-hydroxy-R-ibuprofen [extracellular]
   Evidence: PMID 9515184 Closed in the default model.

100. oxidation of R-ibuprofen to 3-hydroxy-ibuprofen in heaptocytes, EC 1.14.13.-, 1.14.14.1
   H+ + NADPH + O2 + ibuprofen-R -> H2O + NADP+ + 3-hydroxy R-ibuprofen  (endoplasmic reticulum)
   Genes: CYP2C9 or CYP2C8 or CYP3A4 or CYP2C19
   Evidence: PMID 9296349, 18787056 Closed in the default model.

101. 3HIBUP_Ritr
   3-hydroxy R-ibuprofen [endoplasmic reticulum] -> 3-hydroxy R-ibuprofen [cytosol] Closed in the default model.

102. release of R-3-hydroxy-ibuprofen into hepatic vein
   3-hydroxy R-ibuprofen [cytosol] -> 3-hydroxy R-ibuprofen [extracellular]
   Evidence: PMID 9515184 Closed in the default model.

103. oxidation of R-3-hydroxy ibuprofen to R-carboxy ibuprofen, EC 1.14.13.-
   O2 + 3-hydroxy R-ibuprofen -> H+ + H2O + R-carboxy ibuprofen  (cytosol)
   Genes: CYP2C9
   Evidence: PMID 9515184, 12296989, 9296349 Closed in the default model.

104. release of R-carboxy ibuprofen into hepatic vein
   R-carboxy ibuprofen [cytosol] -> R-carboxy ibuprofen [extracellular]
   Evidence: PMID 9515184 Closed in the default model.

105. uptake of Losartan-E3174 into hepatocytes via diffusion
   Losartan-E3174/ losartan-M6 [extracellular] -> Losartan-E3174/ losartan-M6 [cytosol]
   Evidence: PMID 16029066 Closed in the default model.

106. efflux of Losartan-N1-glucuronide into hepatic vein
   Losartan-N1-glucuronide [cytosol] -> Losartan-N1-glucuronide [extracellular]
   Evidence: PMID 9918907, 16029066, 9518174, 1352222 Closed in the default model.

107. efflux of Losartan-M1 into hepatic vein
   Losartan-M1 [cytosol] -> Losartan-M1 [extracellular]
   Evidence: PMID 9918907, 16029066, 9518174, 1352222 Closed in the default model.

108. efflux of Losartan-M2 into hepatic vein
   Losartan-M2 [cytosol] -> Losartan-M2 [extracellular]
   Evidence: PMID 9918907, 16029066, 9518174, 1352222 Closed in the default model.

109. efflux of Losartan-M4 (glucuronide derivative) into hepatic vein
   Losartan-M4 (glucuronide derivative) [cytosol] -> Losartan-M4 (glucuronide derivative) [extracellular]
   Evidence: PMID 9918907, 16029066, 9518174, 1352222 Closed in the default model.

110. efflux of Losartan-M5 into hepatic vein
   Losartan-M5 [cytosol] -> Losartan-M5 [extracellular]
   Evidence: PMID 9918907, 16029066, 9518174, 1352222 Closed in the default model.

111. uptake of Losartan-N2-glucuronide / Losartan-M7 into hepatocytes via diffusion
   Losartan-N2-glucuronide / Losartan-M7 [extracellular] -> Losartan-N2-glucuronide / Losartan-M7 [cytosol]
   Evidence: PMID 16029066 Closed in the default model.

112. efflux of N-desmethyl-rosuvastatin into bile
   ATP [cytosol] + H2O [cytosol] + N-desmethyl-rosuvastatin [cytosol] -> ADP [cytosol] + H+ [cytosol] + Pi [cytosol] + N-desmethyl-rosuvastatin [extracellular]
   Genes: ABCG2 Closed in the default model.

113. oxidation of nifepine to nitropyridine metabolite in hepatocytes
   NADP+ + nifedipine -> H+ + NADPH + Nitropyridine metabolite of nifedipine  (cytosol)
   Evidence: PMID 3203042, 12814972, 3609112 Closed in the default model.

114. exit of nitropyridine metabolite of nifedipine into portal vein
   Nitropyridine metabolite of nifedipine [cytosol] -> Nitropyridine metabolite of nifedipine [extracellular]
   Evidence: PMID 3203042 Closed in the default model.

115. NFDNPYitr
   Nitropyridine metabolite of nifedipine [cytosol] -> Nitropyridine metabolite of nifedipine [endoplasmic reticulum] Closed in the default model.

116. demethylation of nitropyridine metabolite of nifedipine in hepatocytes
   SAH + Nitropyridine metabolite of nifedipine -> SAM + acid metabolite of nifedipine  (endoplasmic reticulum)
   Evidence: PMID 3203042, 12814972, 3609112 Closed in the default model.

117. oxidation of acid metabolite of nifedipine in hepatocytes, EC 1.14.13.-, 1.14.14.1
   H+ + NADPH + O2 + acid metabolite of nifedipine -> H2O + NADP+ + hydroxy metabolite of nifedipine  (endoplasmic reticulum)
   Genes: CYP3A5 or CYP3A4
   Evidence: PMID 3203042, 12814972, 3609112 Closed in the default model.

118. NFDOHitr
   hydroxy metabolite of nifedipine [endoplasmic reticulum] -> hydroxy metabolite of nifedipine [cytosol] Closed in the default model.

119. lactonization of hydroxy metabolite of nifedipine in hepatocytes
   H+ + hydroxy metabolite of nifedipine -> H2O + lactone form of nifedipine  (cytosol)
   Evidence: PMID 3203042, 12814972, 3609112 Closed in the default model.

120. exit of lactone form of nifedipine into portal vein
   lactone form of nifedipine [cytosol] -> lactone form of nifedipine [extracellular]
   Evidence: PMID 3203042 Closed in the default model.

121. exit of hydroxy metabolite of nifedipine into portal vein
   hydroxy metabolite of nifedipine [cytosol] -> hydroxy metabolite of nifedipine [extracellular]
   Evidence: PMID 3203042 Closed in the default model.

122. NFDACitr
   acid metabolite of nifedipine [endoplasmic reticulum] -> acid metabolite of nifedipine [cytosol] Closed in the default model.

123. exit of acid metabolite of nifedipine into portal vein
   acid metabolite of nifedipine [cytosol] -> acid metabolite of nifedipine [extracellular]
   Evidence: PMID 3203042 Closed in the default model.

124. efflux of pitavastatin-M3 into bile
   ATP [cytosol] + H2O [cytosol] + pitavastatin-M3 [cytosol] -> ADP [cytosol] + H+ [cytosol] + Pi [cytosol] + pitavastatin-M3 [extracellular]
   Genes: ABCG2 Closed in the default model.

125. efflux of rosuvastatin-5S-lactone into bile
   ATP [cytosol] + H2O [cytosol] + rosuvastatin-5S-lactone [cytosol] -> ADP [cytosol] + H+ [cytosol] + Pi [cytosol] + rosuvastatin-5S-lactone [extracellular]
   Genes: ABCG2 Closed in the default model.

126. conversion of lactone to open acid form of rosuvastatin, EC 3.1.1.81
   2 H2O + rosuvastatin-5S-lactone -> 2 H+ + rosuvastatin  (cytosol)
   Genes: PON3
   Evidence: PMID 14693307, 11256847, 22108655, 11950779, 15801541 Closed in the default model.

127. efflux of rosuvastatin by BCRP from the enterocytes into lumen
   ATP [cytosol] + H2O [cytosol] + rosuvastatin [cytosol] -> ADP [cytosol] + H+ [cytosol] + Pi [cytosol] + rosuvastatin [extracellular]
   Genes: ABCG2 Closed in the default model.

128. uptake of rosuvastatin by enterocytes
   HCO3- [cytosol] + rosuvastatin [extracellular] -> HCO3- [extracellular] + rosuvastatin [cytosol]
   Genes: SLCO1A2 or SLCO2B1 Closed in the default model.

129. uptake of 3-hydroxy pravastatin by hepatocytes
   HCO3- [cytosol] + 3'-S-hydroxy-pravastatin [extracellular] <-> HCO3- [extracellular] + 3'-S-hydroxy-pravastatin [cytosol]
   Genes: SLCO1B1 or SLCO2B1
   Evidence: PMID 17177112

130. uptake of atorvastatin by enterocytes
   HCO3- [cytosol] + atorvastatin-acid [extracellular] <-> HCO3- [extracellular] + atorvastatin-acid [cytosol]
   Genes: SLCO2B1

131. uptake of atorvastatin-lactone into hepatocytes
   HCO3- [cytosol] + atorvastatin-lactone [extracellular] <-> HCO3- [extracellular] + atorvastatin-lactone [cytosol]
   Genes: SLCO1B1 or SLCO2B1

132. uptake of simvastatin by hepatocytes
   HCO3- [cytosol] + simvastatin lactone form [extracellular] <-> HCO3- [extracellular] + simvastatin lactone form [cytosol]
   Genes: SLCO1B1
   Evidence: PMID 21245207, 19785645, 21942630

133. efflux of simvastatin by P-gp from the enterocytes into lumen, EC 3.6.3.44
   ATP [cytosol] + H2O [cytosol] + simvastatin lactone form [cytosol] -> ADP [cytosol] + H+ [cytosol] + Pi [cytosol] + simvastatin lactone form [extracellular]
   Genes: ABCB1
   Evidence: PMID 15616150

134. uptake of simvastatin by enterocytes
   simvastatin lactone form [extracellular] -> simvastatin lactone form [cytosol]
   Evidence: PMID 16714062 Closed in the default model.

135. conversion of simvastatin pro-drug to active form, EC 3.1.1.2
   H2O + simvastatin lactone form -> H+ + simvastatin dihydroxy acid form  (cytosol)
   Genes: PON3
   Evidence: PMID 1976071, 9321523, 1971563, 11950779 Closed in the default model.

136. efflux of simvastatin dihydroxy acid form into bile
   ATP [cytosol] + H2O [cytosol] + simvastatin dihydroxy acid form [cytosol] -> ADP [cytosol] + H+ [cytosol] + Pi [cytosol] + simvastatin dihydroxy acid form [extracellular]
   Genes: ABCB1

137. efflux of simvastatin dihydroxy acid form into hepatic vein
   simvastatin dihydroxy acid form [cytosol] <-> simvastatin dihydroxy acid form [extracellular]
   Evidence: PMID 1971563

138. conversion of open acid form to lactone form of simvastatin
   ATP + simvastatin dihydroxy acid form -> AMP + PPi + simvastatin lactone form  (cytosol)
   Evidence: PMID 11950779 Closed in the default model.

139. SMVitr
   simvastatin lactone form [cytosol] -> simvastatin lactone form [endoplasmic reticulum] Closed in the default model.

140. formation of 3,5-dihydrodoil simvastatin, EC 1.14.13.-, 1.14.14.1
   H+ + NADPH + O2 + simvastatin lactone form -> NADP+ + 3',5'-dihydrodiol-simvastatin-lactone form  (endoplasmic reticulum)
   Genes: CYP2D6 or CYP3A5 or CYP2C8 or CYP3A4
   Evidence: PMID 9321523 Closed in the default model.

141. 35DSMVitr
   3',5'-dihydrodiol-simvastatin-lactone form [endoplasmic reticulum] -> 3',5'-dihydrodiol-simvastatin-lactone form [cytosol] Closed in the default model.

142. efflux of 3,5-dihydrodiol-simvastatin-lactone form into bile
   ATP [cytosol] + H2O [cytosol] + 3',5'-dihydrodiol-simvastatin-lactone form [cytosol] -> ADP [cytosol] + H+ [cytosol] + Pi [cytosol] + 3',5'-dihydrodiol-simvastatin-lactone form [extracellular] Closed in the default model.

143. oxidation of simvastatin to 6-beta-hydroxy simvastatin, EC 1.14.13.-, 1.14.14.1
   H+ + NADPH + O2 + simvastatin lactone form -> H2O + NADP+ + 6'-beta-hydroxy simvastatin lactone  (endoplasmic reticulum)
   Genes: CYP2D6 or CYP3A5 or CYP2C8 or CYP3A4
   Evidence: PMID 9321523, 9804052, 1976071, 1971563, 15998357, 9217719, 16388406 Closed in the default model.

144. acid catalyzed rearrangement of 6-beta-hydroxy-simvastatin to 3-hydroxy simvastatin, EC 1.14.13.-, 1.14.14.1
   6'-beta-hydroxy simvastatin lactone -> 3'-hydroxy-simvastatin-lactone form  (endoplasmic reticulum)
   Genes: CYP2D6 or CYP3A5 or CYP2C8 or CYP3A4
   Evidence: PMID 9321523, 9804052, 1976071, 1971563, 15998357, 9217719, 16388406 Closed in the default model.